# Cardiolipin Biosynthesis CL(18:1(9Z)/22:5(7Z,10Z,13Z,16Z,19Z)/18:2(9Z,12Z)/22:5(7Z,10Z,13Z,16Z,19Z)) (SMP0094677, PW095698)

Organism: Rattus norvegicus
Category: Metabolic

## Summary
Cardiolipin (CL) is an important component of the inner mitochondrial membrane where it constitutes about 20% of the total lipid composition. It is essential for the optimal function of numerous enzymes that are involved in mitochondrial energy metabolism (Wikipedia). Cardiolipin biosynthesis occurs mainly in the mitochondria, but there also exists an alternative synthesis route for CDP-diacylglycerol that takes place in the endoplasmic reticulum. This second route may supplement this pathway. All membrane-localized enzymes are coloured dark green in the image. First, dihydroxyacetone phosphate (or glycerone phosphate) from glycolysis is used by the cytosolic enzyme glycerol-3-phosphate dehydrogenase [NAD(+)] to synthesize sn-glycerol 3-phosphate. Second, the mitochondrial outer membrane enzyme glycerol-3-phosphate acyltransferase esterifies an acyl-group to the sn-1 position of sn-glycerol 3-phosphate to form 1-acyl-sn-glycerol 3-phosphate (lysophosphatidic acid or LPA). Third, the enzyme 1-acyl-sn-glycerol-3-phosphate acyltransferase converts LPA into phosphatidic acid (PA or 1,2-diacyl-sn-glycerol 3-phosphate) by esterifying an acyl-group to the sn-2 position of the glycerol backbone. PA is then transferred to the inner mitochondrial membrane to continue cardiolipin synthesis. Fourth, magnesium-dependent phosphatidate cytidylyltransferase catalyzes the conversion of PA into CDP-diacylglycerol. Fifth, CDP-diacylglycerol--glycerol-3-phosphate 3-phosphatidyltransferase synthesizes phosphatidylglycerophosphate (PGP). Sixth, phosphatidylglycerophosphatase and protein-tyrosine phosphatase dephosphorylates PGP to form phosphatidylglycerol (PG). Last, cardiolipin synthase catalyzes the synthesis of cardiolipin by transferring a phosphatidyl group from a second CDP-diacylglycerol to PG. It requires a divalent metal cation cofactor.

## Proteins
Phosphatidate cytidylyltransferase (Cds2, G3V8W2); Phosphatidylglycerophosphatase and protein-tyrosine phosphatase 1 (Ptpmt1, G3V7B6); CDP-diacylglycerol--glycerol-3-phosphate 3-phosphatidyltransferase (Pgs1, D4A5W8); Cardiolipin synthase (CMP-forming) (Crls1, Q5U2V5); Glycerol-3-phosphate dehydrogenase [NAD(+)] (Gpd1l, D3ZAP9); Glycerol-3-phosphate acyltransferase 2, mitochondrial (Gpat2, D3ZI76); 1-acylglycerol-3-phosphate O-acyltransferase 1

## Metabolites
CDP-DG(18:1(9Z)/22:5(7Z,10Z,13Z,16Z,19Z)); CDP-DG(18:2(9Z,12Z)/22:5(7Z,10Z,13Z,16Z,19Z)); CL(18:1(9Z)/22:5(7Z,10Z,13Z,16Z,19Z)/18:2(9Z,12Z)/22:5(7Z,10Z,13Z,16Z,19Z)); Clupanodonoyl-CoA; Coenzyme A; Cytidine monophosphate; Cytidine triphosphate; Dihydroxyacetone phosphate; Glycerol 3-phosphate; Hydrogen Ion; LPA(18:1(9Z)/0:0); NAD; NADH; Oleoyl-CoA; PA(18:1(9Z)/22:5(7Z,10Z,13Z,16Z,19Z)); PG(18:1(9Z)/22:5(7Z,10Z,13Z,16Z,19Z)); PGP(18:1(9Z)/22:5(7Z,10Z,13Z,16Z,19Z)); Phosphate; Pyrophosphate; Water

## Reactions and transport
1. NADH + Dihydroxyacetone phosphate + Hydrogen Ion => NAD + Glycerol 3-phosphate; catalysed by Glycerol-3-phosphate dehydrogenase [NAD(+)], cytoplasmic (Gpd1l)
2. Oleoyl-CoA + Glycerol 3-phosphate => Coenzyme A + LPA(18:1(9Z)/0:0); catalysed by Glycerol-3-phosphate acyltransferase 2, mitochondrial (Gpat2)
3. Clupanodonoyl-CoA + LPA(18:1(9Z)/0:0) => Coenzyme A + PA(18:1(9Z)/22:5(7Z,10Z,13Z,16Z,19Z)); catalysed by 1-acylglycerol-3-phosphate O-acyltransferase 1
4. Transport: PA(18:1(9Z)/22:5(7Z,10Z,13Z,16Z,19Z)) [Mitochondrial Outer Membrane] => PA(18:1(9Z)/22:5(7Z,10Z,13Z,16Z,19Z)) [Mitochondrial Inner Membrane]
5. Cytidine triphosphate + PA(18:1(9Z)/22:5(7Z,10Z,13Z,16Z,19Z)) => CDP-DG(18:1(9Z)/22:5(7Z,10Z,13Z,16Z,19Z)) + Pyrophosphate; catalysed by Phosphatidate cytidylyltransferase (Cds2); EC 2.7.7.41
6. CDP-DG(18:1(9Z)/22:5(7Z,10Z,13Z,16Z,19Z)) + Glycerol 3-phosphate => Cytidine monophosphate + PGP(18:1(9Z)/22:5(7Z,10Z,13Z,16Z,19Z)); catalysed by CDP-diacylglycerol--glycerol-3-phosphate 3-phosphatidyltransferase (Pgs1); EC 2.7.8.5
7. Water + PGP(18:1(9Z)/22:5(7Z,10Z,13Z,16Z,19Z)) => PG(18:1(9Z)/22:5(7Z,10Z,13Z,16Z,19Z)) + Phosphate; catalysed by Phosphatidylglycerophosphatase and protein-tyrosine phosphatase 1 (Ptpmt1)
8. PG(18:1(9Z)/22:5(7Z,10Z,13Z,16Z,19Z)) + CDP-DG(18:2(9Z,12Z)/22:5(7Z,10Z,13Z,16Z,19Z)) => Cytidine monophosphate + CL(18:1(9Z)/22:5(7Z,10Z,13Z,16Z,19Z)/18:2(9Z,12Z)/22:5(7Z,10Z,13Z,16Z,19Z)); catalysed by Cardiolipin synthase (CMP-forming) (Crls1)

## Linked pathways
Glycolysis via Dihydroxyacetone phosphate